Cardiolipin Biosynthesis CL(i-12:0/i-13:0/a-13:0/i-22:0)[rac] (SMP0557461)

Organism: Bos taurus
Category: Metabolite Pathway / Metabolic
Propagated by homology from SMP0382206

Summary:
Cardiolipin (CL) is an important component of the inner mitochondrial membrane where it constitutes about 20% of the total lipid composition. It is essential for the optimal function of numerous enzymes that are involved in mitochondrial energy metabolism (Wikipedia). Cardiolipin biosynthesis occurs mainly in the mitochondria, but there also exists an alternative synthesis route for CDP-diacylglycerol that takes place in the endoplasmic reticulum. This second route may supplement this pathway. All membrane-localized enzymes are coloured dark green in the image. First, dihydroxyacetone phosphate (or glycerone phosphate) from glycolysis is used by the cytosolic enzyme glycerol-3-phosphate dehydrogenase [NAD(+)] to synthesize sn-glycerol 3-phosphate. Second, the mitochondrial outer membrane enzyme glycerol-3-phosphate acyltransferase esterifies an acyl-group to the sn-1 position of sn-glycerol 3-phosphate to form 1-acyl-sn-glycerol 3-phosphate (lysophosphatidic acid or LPA). Third, the enzyme 1-acyl-sn-glycerol-3-phosphate acyltransferase converts LPA into phosphatidic acid (PA or 1,2-diacyl-sn-glycerol 3-phosphate) by esterifying an acyl-group to the sn-2 position of the glycerol backbone. PA is then transferred to the inner mitochondrial membrane to continue cardiolipin synthesis. Fourth, magnesium-dependent phosphatidate cytidylyltransferase catalyzes the conversion of PA into CDP-diacylglycerol. Fifth, CDP-diacylglycerol--glycerol-3-phosphate 3-phosphatidyltransferase synthesizes phosphatidylglycerophosphate (PGP). Sixth, phosphatidylglycerophosphatase and protein-tyrosine phosphatase dephosphorylates PGP to form phosphatidylglycerol (PG). Last, cardiolipin synthase catalyzes the synthesis of cardiolipin by transferring a phosphatidyl group from a second CDP-diacylglycerol to PG. It requires a divalent metal cation cofactor.

Proteins:
Glycerol-3-phosphate dehydrogenase [NAD(+)], cytoplasmic (GPD1, Q5EA88); Glycerol-3-phosphate dehydrogenase [NAD(+)], cytoplasmic (GPD1, Q2HJE6); Phosphatidate cytidylyltransferase 2 (CDS2, A0JNC1); CDP-diacylglycerol--glycerol-3-phosphate 3-phosphatidyltransferase, mitochondrial (PGS1, Q2KJ28); Glycerol-3-phosphate acyltransferase; 1-Acyl-sn-glycerol-3-phosphate acyltransferase epsilon; Phosphatidylglycerophosphatase and protein-tyrosine phosphatase 1; Cardiolipin synthase

Genes in the diagram:
GPAM, AGPAT4, PTPMT1, CRLS1

Metabolites:
CDP-DG(a-13:0/i-22:0); CDP-DG(i-12:0/i-13:0); Coenzyme A; Cytidine monophosphate; Cytidine triphosphate; Dihydroxyacetone phosphate; Glycerol 3-phosphate; Hydrogen Ion; Isododecanoyl-CoA; Isotridecanoyl-CoA; LysoPA(i-12:0/0:0); NAD; NADH; PA(i-12:0/i-13:0); PG(16:0/16:0); PGP(i-12:0/i-13:0); Phosphate; Pyrophosphate; Water

Reactions among these elements:
1. Dihydroxyacetone phosphate + NADH => Glycerol 3-phosphate + NAD; enzyme: Glycerol-3-phosphate dehydrogenase [NAD(+)], cytoplasmic (GPD1)
2. Isododecanoyl-CoA + Glycerol 3-phosphate => Coenzyme A + LysoPA(i-12:0/0:0); enzyme: Glycerol-3-phosphate acyltransferase
3. LysoPA(i-12:0/0:0) + Isotridecanoyl-CoA => PA(i-12:0/i-13:0) + Coenzyme A; enzyme: 1-Acyl-sn-glycerol-3-phosphate acyltransferase epsilon
4. Cytidine triphosphate + PA(i-12:0/i-13:0) => Pyrophosphate + CDP-DG(i-12:0/i-13:0); enzyme: Phosphatidate cytidylyltransferase 2
5. CDP-DG(i-12:0/i-13:0) + Glycerol 3-phosphate => PGP(i-12:0/i-13:0) + Cytidine monophosphate; enzyme: CDP-diacylglycerol--glycerol-3-phosphate 3-phosphatidyltransferase, mitochondrial

References:
PMID 16305752, PMID 16276094, PMID 19393038